AGORA2 Acinetobacter baumannii AB 1649 8: Pyruvate metabolism
Organism: Acinetobacter baumannii AB 1649 8
18 reactions and 27 genes.

- Aminoacetaldehyde + H2O + NAD+ <=> Glycine + 2 H+ + NADH in the cytosol. aldehyde dehydrogenase (aminoacetaldehyde, nad[c]) (EC 1.2.1.3), encoded by B745_RS0116190 or B745_RS0102400 or B745_RS0108605 or B745_RS0110720 or B745_RS0104205 or B745_RS0110405 or B745_RS0115600 or B745_RS0114890. MetaNetX MNXR27865.
- Acetate + ATP <=> Acetyl phosphate + ADP in the cytosol. acetate kinase (EC 2.7.2.1), encoded by B745_RS0101210. MetaNetX MNXR390.
- Acetyl-CoA + phosphate <=> Acetyl phosphate + CoA in the cytosol. phosphotransacetylase (EC 2.3.1.8), encoded by B745_RS0101205. MetaNetX MNXR4502.
- CO2 + NADH + Succinyl-CoA => 2-Oxoglutarate + CoA + NAD+ in the cytosol. 2-Oxogluterate synthase (EC 1.2.4.2, 1.8.1.4, 2.3.1.61), encoded by B745_RS0101635 or B745_RS0101625 or B745_RS0101630. MetaNetX MNXR595.
- D-Glyceraldehyde + H+ + NADH <=> Glycerol + NAD+ in the cytosol. alcohol dehydrogenase (glycerol) (EC 1.1.1.1), encoded by B745_RS0101560 or B745_RS0114905 or B745_RS0102405 or B745_RS0110215 or B745_RS0101710. MetaNetX MNXR68334.
- 2 Ferricytochrome c + L-lactate => 2 Ferrocytochrome C + 2 H+ + Pyruvate in the cytosol. L-Lactate dehydrogenase, irreversible, encoded by B745_RS0105900.
- D-lactate + NAD+ <=> H+ + NADH + Pyruvate in the cytosol. D-Lactate Dehydrogenase (EC 1.1.1.28), encoded by B745_RS0105890. Rhea 16372; KEGG R00704; MetaNetX MNXR101037.
- H+ + Pyruvate => Acetaldehyde + CO2 in the cytosol. pyruvate decarboxylase (EC 4.1.1.1), encoded by B745_RS0115590. MetaNetX MNXR4550.
- Acetaldehyde + CoA + NAD+ <=> Acetyl-CoA + H+ + NADH in the cytosol. acetaldehyde dehydrogenase (acetylating) (EC 1.2.1.10), no gene assigned. MetaNetX MNXR353.
- Acetyl-CoA + Carboxybiotin-carboxyl-carrier protein => Holocarboxylase (biotin covalent bound to Lys residue of apoC) + Malonyl-CoA in the cytosol. Acetyl-CoA:carbon-dioxide ligase (ADP-forming) (EC 6.4.1.2), encoded by B745_RS0114055 and B745_RS0107915. MetaNetX MNXR48676.
- L-lactate + Ubiquinone-8 => Pyruvate + Ubiquinol-8 in the cytosol. L-Lactate dehydrogenase (ubiquinone) (EC 1.1.2.3), encoded by B745_RS0105900. MetaNetX MNXR55668.
- L-lactate + Menaquinone 8 => Menaquinol 8 + Pyruvate in the cytosol. L-Lactate dehydrogenase (menaquinone) (EC 1.1.2.3), encoded by B745_RS0105900. MetaNetX MNXR69304.
- L-malate + NADP+ => CO2 + NADPH + Pyruvate in the cytosol. Malic Enzyme (NADP) (EC 1.1.1.40), encoded by B745_RS0111155. Rhea 18256; KEGG R00216; MetaNetX MNXR101443.
- H+ + Oxaloacetate + phosphate <=> CO2 + H2O + Phosphoenolpyruvate in the cytosol. phosphoenolpyruvate carboxylase, reversible (EC 4.1.1.31), encoded by B745_RS0107240. MetaNetX MNXR4381.
- 2 Ferricytochrome c + D-lactate => 2 Ferrocytochrome C + 2 H+ + Pyruvate in the cytosol. D-Lactate dehydrogenase irreversible (EC 1.1.2.4, 1.1.2.5), encoded by B745_RS0105890. MetaNetX MNXR68632.
- H2O + (R)-S-lactoylglutathionate(1-) => Reduced glutathione + H+ + D-lactate in the cytosol. Hydroxyacylglutathione Hydrolase (EC 3.1.2.6), encoded by B745_RS0115705. Rhea 25248; KEGG R01736; MetaNetX MNXR100353.
- Reduced glutathione + methylglyoxal => (R)-S-lactoylglutathionate(1-) in the cytosol. Lactoylglutathione Lyase (EC 4.4.1.5), encoded by B745_RS0115480. Rhea 19072; KEGG R02530; MetaNetX MNXR100355.
- D-lactate + Ubiquinone-8 => Pyruvate + Ubiquinol-8 in the cytosol. D-lactate dehydrogenase (EC 1.1.2.4), encoded by B745_RS0105890. MetaNetX MNXR69308.

Genes: B745_RS0116190, B745_RS0102400, B745_RS0108605, B745_RS0110720, B745_RS0104205, B745_RS0110405, B745_RS0115600, B745_RS0114890, B745_RS0114055, B745_RS0107915, B745_RS0101210, B745_RS0101635, B745_RS0101625, B745_RS0101630, B745_RS0101560, B745_RS0114905, B745_RS0102405, B745_RS0110215, B745_RS0101710, B745_RS0105890, B745_RS0115705, B745_RS0115480, B745_RS0105900, B745_RS0111155, B745_RS0107240, B745_RS0101205, B745_RS0115590